A KEGG organism pathway
Organism: Pseudoalteromonas sp. SM9913 (Prokaryotes > Bacteria > other Gammaproteobacteria > Pseudoalteromonas)
The steps and any description are KEGG's general ones. This genome's genes are matched to them by orthology.

Reaction sequence 1
1. Pyruvate => (S)-2-Acetolactate. (S)-2-Acetolactate + CO2 <=> 2 Pyruvate (R00226, EC 2.2.1.6). Catalysed by acetolactate synthase I/II/III large subunit: ilvG (PSM_A0254), ilvI (PSM_B0540); acetolactate synthase I/III small subunit: ilvH (PSM_B0539); acetolactate synthase II small subunit: ilvM (PSM_A0255).
2. (S)-2-Acetolactate <=> 3-Hydroxy-3-methyl-2-oxobutanoic acid (R05071, EC 1.1.1.86). Catalysed by ketol-acid reductoisomerase: ilvC (PSM_A2198).
3. 3-Hydroxy-3-methyl-2-oxobutanoic acid <=> (R)-2,3-Dihydroxy-3-methylbutanoate. (R)-2,3-Dihydroxy-3-methylbutanoate + NADP+ <=> 3-Hydroxy-3-methyl-2-oxobutanoic acid + NADPH + H+ (R04440, EC 1.1.1.86). Catalysed by ketol-acid reductoisomerase: ilvC.
  Alternative to steps 2-3: (S)-2-Acetolactate => (R)-2,3-Dihydroxy-3-methylbutanoate. (R)-2,3-Dihydroxy-3-methylbutanoate + NADP+ <=> (S)-2-Acetolactate + NADPH + H+ (R04439, EC 1.1.1.86). Catalysed by ketol-acid reductoisomerase: ilvC.
4. (R)-2,3-Dihydroxy-3-methylbutanoate => 3-Methyl-2-oxobutanoic acid. (R)-2,3-Dihydroxy-3-methylbutanoate <=> 3-Methyl-2-oxobutanoic acid + H2O (R04441, EC 4.2.1.9). Catalysed by dihydroxy-acid dehydratase: ilvD (PSM_A0256).
5. 3-Methyl-2-oxobutanoic acid => L-Valine. L-Valine + 2-Oxoglutarate <=> 3-Methyl-2-oxobutanoic acid + L-Glutamate (R01214, EC 2.6.1.42). Catalysed by branched-chain amino acid aminotransferase: ilvE (PSM_A1730).
6. New starting compound: 2-Oxobutanoate => (S)-2-Aceto-2-hydroxybutanoate. Pyruvate + 2-Oxobutanoate <=> (S)-2-Aceto-2-hydroxybutanoate + CO2 (R08648, EC 2.2.1.6). Catalysed by acetolactate synthase I/II/III large subunit: ilvG, ilvI; acetolactate synthase I/III small subunit: ilvH; acetolactate synthase II small subunit: ilvM.
7. (S)-2-Aceto-2-hydroxybutanoate <=> (R)-3-Hydroxy-3-methyl-2-oxopentanoate (R05069, EC 1.1.1.86). Catalysed by ketol-acid reductoisomerase: ilvC.
8. (R)-3-Hydroxy-3-methyl-2-oxopentanoate <=> (R)-2,3-Dihydroxy-3-methylpentanoate. (R)-2,3-Dihydroxy-3-methylpentanoate + NADP+ <=> (R)-3-Hydroxy-3-methyl-2-oxopentanoate + NADPH + H+ (R05068, EC 1.1.1.86). Catalysed by ketol-acid reductoisomerase: ilvC.
9. (R)-2,3-Dihydroxy-3-methylpentanoate => (S)-3-Methyl-2-oxopentanoic acid. (R)-2,3-Dihydroxy-3-methylpentanoate <=> (S)-3-Methyl-2-oxopentanoic acid + H2O (R05070, EC 4.2.1.9). Catalysed by dihydroxy-acid dehydratase: ilvD.
10. (S)-3-Methyl-2-oxopentanoic acid => L-Isoleucine. L-Isoleucine + 2-Oxoglutarate <=> (S)-3-Methyl-2-oxopentanoic acid + L-Glutamate (R02199, EC 2.6.1.42). Catalysed by branched-chain amino acid aminotransferase: ilvE.

Reaction sequence 2
1. 3-Methyl-2-oxobutanoic acid + Acetyl-CoA => alpha-Isopropylmalate. alpha-Isopropylmalate + CoA <=> Acetyl-CoA + 3-Methyl-2-oxobutanoic acid + H2O (R01213, EC 2.3.3.13). Catalysed by 2-isopropylmalate synthase: leuA (PSM_A2986).
2. alpha-Isopropylmalate <=> (2R,3S)-3-Isopropylmalate. alpha-Isopropylmalate <=> 2-Isopropylmaleate + H2O (R03968, EC 4.2.1.33). Catalysed by 3-isopropylmalate/(R)-2-methylmalate dehydratase large subunit: leuC (PSM_A2984); 3-isopropylmalate/(R)-2-methylmalate dehydratase small subunit: leuD (PSM_A2983). Then: (2R,3S)-3-Isopropylmalate <=> 2-Isopropylmaleate + H2O (R04001, EC 4.2.1.33). Catalysed by 3-isopropylmalate/(R)-2-methylmalate dehydratase large subunit: leuC; 3-isopropylmalate/(R)-2-methylmalate dehydratase small subunit: leuD.
3. (2R,3S)-3-Isopropylmalate => 4-Methyl-2-oxopentanoate. (2R,3S)-3-Isopropylmalate + NAD+ <=> (2S)-2-Isopropyl-3-oxosuccinate + NADH + H+ (R04426, EC 1.1.1.85). Catalysed by 3-isopropylmalate dehydrogenase: leuB (PSM_A2985). Then: 4-Methyl-2-oxopentanoate + CO2 <=> (2S)-2-Isopropyl-3-oxosuccinate (R01652). Non-enzymatic.

Reaction sequence 3 (genes listed for only part of it)
1. Pyruvate => (R)-2-Methylmalate. Reaction R07399. No gene is listed for this step.
2. (R)-2-Methylmalate => 2-Methylmaleate. (R)-2-Methylmalate <=> 2-Methylmaleate + H2O (R03896, EC 4.2.1.35). Catalysed by 3-isopropylmalate/(R)-2-methylmalate dehydratase large subunit: leuC; 3-isopropylmalate/(R)-2-methylmalate dehydratase small subunit: leuD.
3. 2-Methylmaleate => D-erythro-3-Methylmalate. 2-Methylmaleate + H2O <=> D-erythro-3-Methylmalate (R03898, EC 4.2.1.35). Catalysed by 3-isopropylmalate/(R)-2-methylmalate dehydratase large subunit: leuC; 3-isopropylmalate/(R)-2-methylmalate dehydratase small subunit: leuD.
4. D-erythro-3-Methylmalate => 2-Oxobutanoate. 2-Oxobutanoate + CO2 + NADH + H+ <=> D-erythro-3-Methylmalate + NAD+ (R00994, EC 1.1.1.85). Catalysed by 3-isopropylmalate dehydrogenase: leuB.

Further reactions
  L-Threonine => 2-Oxobutanoate. L-Threonine <=> 2-Oxobutanoate + Ammonia (R00996, EC 4.3.1.19). Catalysed by threonine dehydratase: ilvA (PSM_A0258).
  3-Methyl-2-oxobutanoic acid <=> L-Valine. L-Valine + Pyruvate <=> 3-Methyl-2-oxobutanoic acid + L-Alanine (R01215, EC 2.6.1.66). Catalysed by valine--pyruvate aminotransferase: avtA (PSM_A1336); alanine-synthesizing transaminase: yfbQ (PSM_A1667).
  3-Methyl-2-oxobutanoic acid => L-Valine. L-Valine + H2O + NAD+ <=> 3-Methyl-2-oxobutanoic acid + Ammonia + NADH + H+ (R01434, EC 1.4.1.9). Catalysed by leucine dehydrogenase: bcd (PSM_A1857).
  (S)-3-Methyl-2-oxopentanoic acid => L-Isoleucine. L-Isoleucine + NAD+ + H2O <=> (S)-3-Methyl-2-oxopentanoic acid + Ammonia + NADH + H+ (R02196, EC 1.4.1.9). Catalysed by leucine dehydrogenase: bcd.
  L-Leucine <=> 4-Methyl-2-oxopentanoate. L-Leucine + H2O + NAD+ <=> 4-Methyl-2-oxopentanoate + Ammonia + NADH + H+ (R01088, EC 1.4.1.9). Catalysed by leucine dehydrogenase: bcd.
  L-Leucine <=> 4-Methyl-2-oxopentanoate. L-Leucine + 2-Oxoglutarate <=> 4-Methyl-2-oxopentanoate + L-Glutamate (R01090, EC 2.6.1.42). Catalysed by branched-chain amino acid aminotransferase: ilvE.

Name of this pathway: Valine, leucine and isoleucine biosynthesis - Pseudoalteromonas sp. SM9913
KEGG pathway psm00290
Class: Metabolism > Amino acid metabolism

Modules complete in this genome
  Valine/isoleucine biosynthesis, pyruvate => valine / 2-oxobutanoate => isoleucine (M00019)
  Isoleucine biosynthesis, threonine => 2-oxobutanoate => isoleucine (M00570)
  Leucine biosynthesis, 2-oxoisovalerate => 2-oxoisocaproate (M00432)
